Cardiolipin Biosynthesis CL(20:3(11Z,14Z,17Z)/16:1(9Z)/22:6(4Z,7Z,10Z,13Z,16Z,19Z)/20:2(11Z,14Z)) (SMP0688701)

Organism: Rattus norvegicus
Category: Metabolite Pathway / Metabolic

Description
Cardiolipin (CL) is an important component of the inner mitochondrial membrane where it constitutes about 20% of the total lipid composition. It is essential for the optimal function of numerous enzymes that are involved in mitochondrial energy metabolism (Wikipedia). Cardiolipin biosynthesis occurs mainly in the mitochondria, but there also exists an alternative synthesis route for CDP-diacylglycerol that takes place in the endoplasmic reticulum. This second route may supplement this pathway. All membrane-localized enzymes are coloured dark green in the image. First, dihydroxyacetone phosphate (or glycerone phosphate) from glycolysis is used by the cytosolic enzyme glycerol-3-phosphate dehydrogenase [NAD(+)] to synthesize sn-glycerol 3-phosphate. Second, the mitochondrial outer membrane enzyme glycerol-3-phosphate acyltransferase esterifies an acyl-group to the sn-1 position of sn-glycerol 3-phosphate to form 1-acyl-sn-glycerol 3-phosphate (lysophosphatidic acid or LPA). Third, the enzyme 1-acyl-sn-glycerol-3-phosphate acyltransferase converts LPA into phosphatidic acid (PA or 1,2-diacyl-sn-glycerol 3-phosphate) by esterifying an acyl-group to the sn-2 position of the glycerol backbone. PA is then transferred to the inner mitochondrial membrane to continue cardiolipin synthesis. Fourth, magnesium-dependent phosphatidate cytidylyltransferase catalyzes the conversion of PA into CDP-diacylglycerol. Fifth, CDP-diacylglycerol--glycerol-3-phosphate 3-phosphatidyltransferase synthesizes phosphatidylglycerophosphate (PGP). Sixth, phosphatidylglycerophosphatase and protein-tyrosine phosphatase dephosphorylates PGP to form phosphatidylglycerol (PG). Last, cardiolipin synthase catalyzes the synthesis of cardiolipin by transferring a phosphatidyl group from a second CDP-diacylglycerol to PG. It requires a divalent metal cation cofactor.

References
PMID 15057822, PMID 22673903, PMID 15489334, PMID 15632090